One subsystem of 548.605 (emmamglass/ProbioticsAndWomensHealth), a genome-scale metabolic model of Klebsiella aerogenes: 8 reactions and 23 genes.
The model file names no subsystems; reactions are grouped by the subsystem or pathway that their identifiers have in BiGG, VMH, KEGG or MetaCyc, so a group may be only a fragment of its pathway.
Identifiers like pgb:H744_1c1099 are KEGG genes, often of other species, which seem to stand in for this genome's matching genes.

1. ammonia:ferricytochrome-c oxidoreductase, EC 1.7.2.2
   2 H2O + NH3 + 6 Cytochrome c3+ <=> 7 H+ + Nitrite + 6 Cytochrome c2+  (cytosol)
   Genes: pgb:H744_1c1099 or prag:EKN56_20175 or pfq:QQ39_17445 or cyo:CD187_22175

2. ammonium-hydroxide:NADP+ oxidoreductase, EC 1.7.1.4
   Nitrite + 3 NADH + 4 H+ => NH4OH + H2O + 3 NAD  (cytosol)
   Genes: ear:CCG30549 or eae:EAE_05120 or eae:EAE_05125

3. ethylnitronate:oxygen 2-oxidoreductase (nitrite-forming), EC 1.13.12.16
   Ethylnitronate + O2 + H+ + FMNH2 <=> H2O + FMN + Acetaldehyde + Nitrite  (cytosol)
   Genes: amij:EQM06_11510 or bao:BAMF_2926 or ear:CCG30142

4. Cyanate Lyase, EC 4.2.1.104
   Cyanate + H+ + H2CO3 <=> CO2 + Carbamate  (cytosol)
   Genes: eae:EAE_15480

5. ATP:carbamate phosphotransferase, EC 2.7.2.2
   Carbamate + ATP <=> ADP + Carbamoylphosphate  (cytosol)
   Genes: haxi:HAALTHF_04080n or eae:EAE_13270 or ctc:CTC_01706 or carc:NY10_818 or ear:CCG33391 or ske:Sked_22630 or eae:EAE_17680 or eae:EAE_10985 or eae:EAE_10980

6. Hydroxylamine Reductase (Nadh), EC 1.7.1.10, 1.7.99.1
   Hydroxylamine + NADH + 2 H+ => H2O + NAD + NH3  (cytosol)
   Genes: eae:EAE_15000

7. reduced ferredoxin:dinitrogen oxidoreductase (ATP-hydrolysing), EC 1.18.6.1
   N2 + 16 H2O + 16 ATP + 8 Reducedferredoxin <=> 16 ADP + 16 Phosphate + 2 NH3 + 6 H+ + 8 Oxidizedferredoxin + H2  (cytosol)
   Genes: dku:Desku_2205

8. Nitrile aminohydrolase, EC 3.5.5.1, 3.5.5.2, 3.5.5.5
   R-CN + 2 H2O <=> NH3 + Carboxylic acid  (cytosol)
   Genes: swi:Swit_2469

Genes: ear:CCG30549, eae:EAE_05120, eae:EAE_05125, haxi:HAALTHF_04080n, eae:EAE_13270, ctc:CTC_01706, carc:NY10_818, ear:CCG33391, ske:Sked_22630, eae:EAE_17680, eae:EAE_10985, eae:EAE_10980, pgb:H744_1c1099, prag:EKN56_20175, pfq:QQ39_17445, cyo:CD187_22175, eae:EAE_15480, amij:EQM06_11510, bao:BAMF_2926, ear:CCG30142, eae:EAE_15000, dku:Desku_2205, swi:Swit_2469

Subsystem: Nitrogen metabolism